Propanoate metabolism in Yarrowia lipolytica CLIB122
Subsystem of iYALi4_balanced (jdtibochab/sensitivityAnalysis), a genome-scale metabolic model of Yarrowia lipolytica CLIB122. It holds 3 reactions and 5 genes.

1. 2-methylcitrate synthase (28)
   H2O + Oxaloacetate + Propanoyl-CoA → H+ + CoA + 2-Methylcitrate  (mitochondrion)
   Genes: YALI0E00638g or YALI0E02684g

2. aconitase (117)
   2-Methylcitrate ⇌ Methylisocitrate  (mitochondrion)
   Genes: YALI0F02497g

3. methylisocitrate lyase (734)
   Methylisocitrate → Pyruvate + Succinate  (mitochondrion)
   Genes: YALI0C16885g or YALI0F31999g

Genes: YALI0E00638g, YALI0E02684g, YALI0F02497g, YALI0C16885g, YALI0F31999g